One subsystem of AGORA2 Helicobacter pylori CPY6271, a genome-scale metabolic model of Helicobacter pylori CPY6271, version 2.01: 4 reactions and 3 genes.
Reactions are grouped by the subsystem they have in other AGORA2 strains.

1. Propanoate:CoA ligase (AMP-forming) irreversible
   ATP + H+ + Propionate → Propinol adenylate + Diphosphate  (cytoplasm)
   Genes: AYS67_RS02275 or WP_001175425.1

2. Propinol Adenylate:Coa Ligase (AMP-Forming) Ec:6.2.1.17 Ec:6.2.1.1
   Propinol adenylate + CoA ⇌ AMP + H+ + Propanoyl-CoA  (cytoplasm)
   Genes: WP_001175425.1 or AYS67_RS02275

3. Isocitrate:NADP+ Oxidoreductase (Decarboxylating) Ec:1.1.1.42
   Isocitrate + NADP+ ⇌ oxalatosuccinate(3-) + H+ + NADPH  (cytoplasm)
   Genes: AYS67_RS05710

4. Oxalosuccinate:NADP+ Oxidoreductase (Decarboxylating) Ec:1.1.1.42
   oxalatosuccinate(3-) + H+ → 2-Oxoglutarate + CO2  (cytoplasm)
   Genes: AYS67_RS05710

Subsystem: Unassigned